Gut microbiome atlas model msp_1335: Propanoate metabolism
Organism: Anaeromassilibacillus sp. An172 (metagenomic species pangenome msp_1335)
10 reactions.
The model file names no subsystems; reactions are grouped by the subsystem or pathway that their identifiers have in BiGG, VMH, KEGG or MetaCyc, so a group may be only a fragment of its pathway.

reaction | equation | compartment | EC | gene rule | PMID
Propinol adenylate:CoA ligase (AMP-forming) | CoA + Propionyladenylate -> AMP + Propionyl-CoA | cytosol | 6.2.1.1, 6.2.1.17 | - | -
acetyl-CoA:phosphate acetyltransferase | Phosphate + H+ + Propionyl-CoA <-> CoA + Propionyl phosphate | cytosol | 2.3.1.8 | - | -
ATP:acetate phosphotransferase | ADP + Propionyl phosphate -> ATP + H+ + Propionate | cytosol | 2.7.2.1, 2.7.2.15 | - | -
2-Methylcitrate oxaloacetate-lyase | H2O + Oxaloacetate + Propionyl-CoA -> CoA + H+ + 2-Methylcitrate | cytosol | 2.3.3.5, 4.1.3.31 | - | -
2-Hydroxybutyrate:NAD+ oxidoreductase | NADH + H+ + 2-Oxobutyrate -> NAD + 2-Hydroxybutyrate | cytosol | 1.1.1.27 | - | -
Glycerone-phosphate phospho-lyase | Glycerone-phosphate -> Phosphate + H+ + 2-Oxopropanal | cytosol | 4.2.3.3 | - | -
Propanoate:CoA ligase (AMP-forming) | PPi + Propionyladenylate -> ATP + H+ + Propionate | cytosol | 6.2.1.1, 6.2.1.17 | - | -
Acetoacetyl-CoA:acetate CoA-transferase | Acetate + Acetoacetyl-CoA <-> Acetyl-CoA + Acetoacetate | cytosol | 2.8.3.8 | - | -
Propane-1,2-diol:NAD+ oxidoreductase | NADH + H+ + L-Lactaldehyde -> NAD + 1,2-Propanediol | cytosol | 1.1.1.77 | - | -
Acetyl-CoA:formate C-acetyltransferase | CoA + 2-Oxobutyrate -> Formate + Propionyl-CoA | cytosol | 2.3.1.54 | - | -